Lysine degradation - Streptococcus agalactiae 09mas018883
KEGG pathway sagm00310
Organism: Streptococcus agalactiae 09mas018883 (Prokaryotes > Bacteria > Bacilli > Streptococcus)
Projected from a reference pathway through KEGG orthologs, so not all of it need apply to this organism.
Class: Metabolism > Amino acid metabolism

Reactions:
5-Oxopentanoate <=> Glutarate. 5-Oxopentanoate + NAD+ + H2O <=> Glutarate + NADH + H+ (R02401, EC 1.2.1.20). Catalysed by succinate-semialdehyde dehydrogenase / glutarate-semialdehyde dehydrogenase: BSA_11950.
(S)-3-Hydroxybutanoyl-CoA <=> Acetoacetyl-CoA. (S)-3-Hydroxybutanoyl-CoA + NAD+ <=> Acetoacetyl-CoA + NADH + H+ (R01975, EC 1.1.1.35). Catalysed by 3-hydroxyacyl-CoA dehydrogenase: 3-hydroxybutyryl-CoA dehydrogenase (BSA_17310).
Acetoacetyl-CoA => Acetyl-CoA. 2 Acetyl-CoA <=> CoA + Acetoacetyl-CoA (R00238, EC 2.3.1.9). Catalysed by acetyl-CoA C-acetyltransferase: BSA_5560.
Enzyme N6-(dihydrolipoyl)lysine => Enzyme N6-(lipoyl)lysine. Enzyme N6-(dihydrolipoyl)lysine + NAD+ <=> Enzyme N6-(lipoyl)lysine + NADH + H+ (R07618, EC 1.8.1.4). Catalysed by dihydrolipoyl dehydrogenase: BSA_9690.
